iML1515_TFA (SchubertP/DeleteriousGenes): Reactions with no subsystem (part 21 of 30)
Organism: Escherichia coli str. K-12 substr. MG1655
5510 reactions and 2 genes.

3660. transformed Gibbs energy of reaction for 2AGPA180tipp (V_DRG_2AGPA180tipp)
   ∆rG' for R_2AGPA180tipp ⇌ ∆rG' forward coupling for R_2AGPA180tipp  (cytosol)

3661. forward use variable for 2AGPA141tipp (V_FU_2AGPA141tipp)
   1000 flux forward coupling for R_2AGPA141tipp → 1000 ∆rG' forward coupling for R_2AGPA141tipp  (cytosol)

3662. transformed Gibbs energy of reaction for 2AGPA141tipp (V_DRG_2AGPA141tipp)
   ∆rG' for R_2AGPA141tipp ⇌ ∆rG' forward coupling for R_2AGPA141tipp  (cytosol)

3663. reverse use variable for LSERDHr (V_RU_LSERDHr)
   1000 flux reverse coupling for R_LSERDHr → 1000 ∆rG' reverse coupling for R_LSERDHr + simultaneous use for R_LSERDHr  (cytosol)

3664. transformed Gibbs energy of reaction for LSERDHr (V_DRG_LSERDHr)
   ∆rG' for R_LSERDHr + ∆rG' reverse coupling for R_LSERDHr ⇌ ∆rG' forward coupling for R_LSERDHr  (cytosol)

3665. forward use variable for LSERDHr (V_FU_LSERDHr)
   1000 flux forward coupling for R_LSERDHr → 1000 ∆rG' forward coupling for R_LSERDHr + simultaneous use for R_LSERDHr  (cytosol)

3666. reverse use variable for DSERDHr (V_RU_DSERDHr)
   1000 flux reverse coupling for R_DSERDHr → 1000 ∆rG' reverse coupling for R_DSERDHr + simultaneous use for R_DSERDHr  (cytosol)

3667. transformed Gibbs energy of reaction for DSERDHr (V_DRG_DSERDHr)
   ∆rG' for R_DSERDHr + ∆rG' reverse coupling for R_DSERDHr ⇌ ∆rG' forward coupling for R_DSERDHr  (cytosol)

3668. forward use variable for DSERDHr (V_FU_DSERDHr)
   1000 flux forward coupling for R_DSERDHr → 1000 ∆rG' forward coupling for R_DSERDHr + simultaneous use for R_DSERDHr  (cytosol)

3669. forward use variable for PSD120 (V_FU_PSD120)
   1000 flux forward coupling for R_PSD120 → 1000 ∆rG' forward coupling for R_PSD120  (cytosol)

3670. transformed Gibbs energy of reaction for PSD120 (V_DRG_PSD120)
   ∆rG' for R_PSD120 ⇌ ∆rG' forward coupling for R_PSD120  (cytosol)

3671. forward use variable for PAPA120 (V_FU_PAPA120)
   1000 flux forward coupling for R_PAPA120 → 1000 ∆rG' forward coupling for R_PAPA120  (cytosol)

3672. transformed Gibbs energy of reaction for PAPA120 (V_DRG_PAPA120)
   ∆rG' for R_PAPA120 ⇌ ∆rG' forward coupling for R_PAPA120  (cytosol)

3673. forward use variable for MDDEP1pp (V_FU_MDDEP1pp)
   1000 flux forward coupling for R_MDDEP1pp → 1000 ∆rG' forward coupling for R_MDDEP1pp  (cytosol)

3674. transformed Gibbs energy of reaction for MDDEP1pp (V_DRG_MDDEP1pp)
   ∆rG' for R_MDDEP1pp ⇌ ∆rG' forward coupling for R_MDDEP1pp  (cytosol)

3675. forward use variable for MDDEP2pp (V_FU_MDDEP2pp)
   1000 flux forward coupling for R_MDDEP2pp → 1000 ∆rG' forward coupling for R_MDDEP2pp  (cytosol)

3676. transformed Gibbs energy of reaction for MDDEP2pp (V_DRG_MDDEP2pp)
   ∆rG' for R_MDDEP2pp ⇌ ∆rG' forward coupling for R_MDDEP2pp  (cytosol)

3677. forward use variable for DASYN120 (V_FU_DASYN120)
   1000 flux forward coupling for R_DASYN120 → 1000 ∆rG' forward coupling for R_DASYN120  (cytosol)

3678. transformed Gibbs energy of reaction for DASYN120 (V_DRG_DASYN120)
   ∆rG' for R_DASYN120 ⇌ ∆rG' forward coupling for R_DASYN120  (cytosol)

3679. forward use variable for MLDEP1pp (V_FU_MLDEP1pp)
   1000 flux forward coupling for R_MLDEP1pp → 1000 ∆rG' forward coupling for R_MLDEP1pp  (cytosol)

3680. transformed Gibbs energy of reaction for MLDEP1pp (V_DRG_MLDEP1pp)
   ∆rG' for R_MLDEP1pp ⇌ ∆rG' forward coupling for R_MLDEP1pp  (cytosol)

3681. forward use variable for PSD181 (V_FU_PSD181)
   1000 flux forward coupling for R_PSD181 → 1000 ∆rG' forward coupling for R_PSD181  (cytosol)

3682. transformed Gibbs energy of reaction for PSD181 (V_DRG_PSD181)
   ∆rG' for R_PSD181 ⇌ ∆rG' forward coupling for R_PSD181  (cytosol)

3683. forward use variable for DAGK180 (V_FU_DAGK180)
   1000 flux forward coupling for R_DAGK180 → 1000 ∆rG' forward coupling for R_DAGK180  (cytosol)

3684. transformed Gibbs energy of reaction for DAGK180 (V_DRG_DAGK180)
   ∆rG' for R_DAGK180 ⇌ ∆rG' forward coupling for R_DAGK180  (cytosol)

3685. forward use variable for DAGK181 (V_FU_DAGK181)
   1000 flux forward coupling for R_DAGK181 → 1000 ∆rG' forward coupling for R_DAGK181  (cytosol)

3686. transformed Gibbs energy of reaction for DAGK181 (V_DRG_DAGK181)
   ∆rG' for R_DAGK181 ⇌ ∆rG' forward coupling for R_DAGK181  (cytosol)

3687. forward use variable for MLDEP2pp (V_FU_MLDEP2pp)
   1000 flux forward coupling for R_MLDEP2pp → 1000 ∆rG' forward coupling for R_MLDEP2pp  (cytosol)

3688. transformed Gibbs energy of reaction for MLDEP2pp (V_DRG_MLDEP2pp)
   ∆rG' for R_MLDEP2pp ⇌ ∆rG' forward coupling for R_MLDEP2pp  (cytosol)

3689. forward use variable for MLTGY2pp (V_FU_MLTGY2pp)
   1000 flux forward coupling for R_MLTGY2pp → 1000 ∆rG' forward coupling for R_MLTGY2pp  (cytosol)

3690. transformed Gibbs energy of reaction for MLTGY2pp (V_DRG_MLTGY2pp)
   ∆rG' for R_MLTGY2pp ⇌ ∆rG' forward coupling for R_MLTGY2pp  (cytosol)

3691. forward use variable for PLIPA2E120pp (V_FU_PLIPA2E120pp)
   1000 flux forward coupling for R_PLIPA2E120pp → 1000 ∆rG' forward coupling for R_PLIPA2E120pp  (cytosol)

3692. transformed Gibbs energy of reaction for PLIPA2E120pp (V_DRG_PLIPA2E120pp)
   ∆rG' for R_PLIPA2E120pp ⇌ ∆rG' forward coupling for R_PLIPA2E120pp  (cytosol)

3693. forward use variable for PLIPA2G141pp (V_FU_PLIPA2G141pp)
   1000 flux forward coupling for R_PLIPA2G141pp → 1000 ∆rG' forward coupling for R_PLIPA2G141pp  (cytosol)

3694. transformed Gibbs energy of reaction for PLIPA2G141pp (V_DRG_PLIPA2G141pp)
   ∆rG' for R_PLIPA2G141pp ⇌ ∆rG' forward coupling for R_PLIPA2G141pp  (cytosol)

3695. forward use variable for MLTGY4pp (V_FU_MLTGY4pp)
   1000 flux forward coupling for R_MLTGY4pp → 1000 ∆rG' forward coupling for R_MLTGY4pp  (cytosol)

3696. transformed Gibbs energy of reaction for MLTGY4pp (V_DRG_MLTGY4pp)
   ∆rG' for R_MLTGY4pp ⇌ ∆rG' forward coupling for R_MLTGY4pp  (cytosol)

3697. forward use variable for PLIPA2G161pp (V_FU_PLIPA2G161pp)
   1000 flux forward coupling for R_PLIPA2G161pp → 1000 ∆rG' forward coupling for R_PLIPA2G161pp  (cytosol)

3698. transformed Gibbs energy of reaction for PLIPA2G161pp (V_DRG_PLIPA2G161pp)
   ∆rG' for R_PLIPA2G161pp ⇌ ∆rG' forward coupling for R_PLIPA2G161pp  (cytosol)

3699. forward use variable for LPLIPAL1A120pp (V_FU_LPLIPAL1A120pp)
   1000 flux forward coupling for R_LPLIPAL1A120pp → 1000 ∆rG' forward coupling for R_LPLIPAL1A120pp  (cytosol)

3700. transformed Gibbs energy of reaction for LPLIPAL1A120pp (V_DRG_LPLIPAL1A120pp)
   ∆rG' for R_LPLIPAL1A120pp ⇌ ∆rG' forward coupling for R_LPLIPAL1A120pp  (cytosol)

3701. forward use variable for LPLIPAL1A140pp (V_FU_LPLIPAL1A140pp)
   1000 flux forward coupling for R_LPLIPAL1A140pp → 1000 ∆rG' forward coupling for R_LPLIPAL1A140pp  (cytosol)

3702. transformed Gibbs energy of reaction for LPLIPAL1A140pp (V_DRG_LPLIPAL1A140pp)
   ∆rG' for R_LPLIPAL1A140pp ⇌ ∆rG' forward coupling for R_LPLIPAL1A140pp  (cytosol)

3703. forward use variable for PE181abcpp (V_FU_PE181abcpp)
   1000 flux forward coupling for R_PE181abcpp → 1000 ∆rG' forward coupling for R_PE181abcpp  (cytosol)

3704. transformed Gibbs energy of reaction for PE181abcpp (V_DRG_PE181abcpp)
   ∆rG' for R_PE181abcpp ⇌ ∆rG' forward coupling for R_PE181abcpp  (cytosol)

3705. forward use variable for 12DGR161tipp (V_FU_12DGR161tipp)
   1000 flux forward coupling for R_12DGR161tipp → 1000 ∆rG' forward coupling for R_12DGR161tipp  (cytosol)

3706. transformed Gibbs energy of reaction for 12DGR161tipp (V_DRG_12DGR161tipp)
   ∆rG' for R_12DGR161tipp ⇌ ∆rG' forward coupling for R_12DGR161tipp  (cytosol)

3707. forward use variable for 12DGR181tipp (V_FU_12DGR181tipp)
   1000 flux forward coupling for R_12DGR181tipp → 1000 ∆rG' forward coupling for R_12DGR181tipp  (cytosol)

3708. transformed Gibbs energy of reaction for 12DGR181tipp (V_DRG_12DGR181tipp)
   ∆rG' for R_12DGR181tipp ⇌ ∆rG' forward coupling for R_12DGR181tipp  (cytosol)

3709. forward use variable for NTP11 (V_FU_NTP11)
   1000 flux forward coupling for R_NTP11 → 1000 ∆rG' forward coupling for R_NTP11  (cytosol)

3710. transformed Gibbs energy of reaction for NTP11 (V_DRG_NTP11)
   ∆rG' for R_NTP11 ⇌ ∆rG' forward coupling for R_NTP11  (cytosol)

3711. forward use variable for LPLIPAL1A181pp (V_FU_LPLIPAL1A181pp)
   1000 flux forward coupling for R_LPLIPAL1A181pp → 1000 ∆rG' forward coupling for R_LPLIPAL1A181pp  (cytosol)

3712. transformed Gibbs energy of reaction for LPLIPAL1A181pp (V_DRG_LPLIPAL1A181pp)
   ∆rG' for R_LPLIPAL1A181pp ⇌ ∆rG' forward coupling for R_LPLIPAL1A181pp  (cytosol)

3713. forward use variable for LPLIPAL1E120pp (V_FU_LPLIPAL1E120pp)
   1000 flux forward coupling for R_LPLIPAL1E120pp → 1000 ∆rG' forward coupling for R_LPLIPAL1E120pp  (cytosol)

3714. transformed Gibbs energy of reaction for LPLIPAL1E120pp (V_DRG_LPLIPAL1E120pp)
   ∆rG' for R_LPLIPAL1E120pp ⇌ ∆rG' forward coupling for R_LPLIPAL1E120pp  (cytosol)

3715. forward use variable for PGSA120 (V_FU_PGSA120)
   1000 flux forward coupling for R_PGSA120 → 1000 ∆rG' forward coupling for R_PGSA120  (cytosol)

3716. transformed Gibbs energy of reaction for PGSA120 (V_DRG_PGSA120)
   ∆rG' for R_PGSA120 ⇌ ∆rG' forward coupling for R_PGSA120  (cytosol)

3717. forward use variable for CDAPPA120 (V_FU_CDAPPA120)
   1000 flux forward coupling for R_CDAPPA120 → 1000 ∆rG' forward coupling for R_CDAPPA120  (cytosol)

3718. transformed Gibbs energy of reaction for CDAPPA120 (V_DRG_CDAPPA120)
   ∆rG' for R_CDAPPA120 ⇌ ∆rG' forward coupling for R_CDAPPA120  (cytosol)

3719. reverse use variable for GTHRDtex (V_RU_GTHRDtex)
   1000 flux reverse coupling for R_GTHRDtex → 1000 ∆rG' reverse coupling for R_GTHRDtex + simultaneous use for R_GTHRDtex  (cytosol)

3720. transformed Gibbs energy of reaction for GTHRDtex (V_DRG_GTHRDtex)
   ∆rG' for R_GTHRDtex + ∆rG' reverse coupling for R_GTHRDtex ⇌ ∆rG' forward coupling for R_GTHRDtex  (cytosol)

3721. forward use variable for GTHRDtex (V_FU_GTHRDtex)
   1000 flux forward coupling for R_GTHRDtex → 1000 ∆rG' forward coupling for R_GTHRDtex + simultaneous use for R_GTHRDtex  (cytosol)

3722. forward use variable for GTHRDabc2pp (V_FU_GTHRDabc2pp)
   1000 flux forward coupling for R_GTHRDabc2pp → 1000 ∆rG' forward coupling for R_GTHRDabc2pp  (cytosol)

3723. transformed Gibbs energy of reaction for GTHRDabc2pp (V_DRG_GTHRDabc2pp)
   ∆rG' for R_GTHRDabc2pp ⇌ ∆rG' forward coupling for R_GTHRDabc2pp  (cytosol)

3724. forward use variable for OMMBLHX3 (V_FU_OMMBLHX3)
   1000 flux forward coupling for R_OMMBLHX3 → 1000 ∆rG' forward coupling for R_OMMBLHX3  (cytosol)

3725. transformed Gibbs energy of reaction for OMMBLHX3 (V_DRG_OMMBLHX3)
   ∆rG' for R_OMMBLHX3 ⇌ ∆rG' forward coupling for R_OMMBLHX3  (cytosol)

3726. forward use variable for PSSA120 (V_FU_PSSA120)
   1000 flux forward coupling for R_PSSA120 → 1000 ∆rG' forward coupling for R_PSSA120  (cytosol)

3727. transformed Gibbs energy of reaction for PSSA120 (V_DRG_PSSA120)
   ∆rG' for R_PSSA120 ⇌ ∆rG' forward coupling for R_PSSA120  (cytosol)

3728. forward use variable for UM4PL (V_FU_UM4PL)
   1000 flux forward coupling for R_UM4PL → 1000 ∆rG' forward coupling for R_UM4PL  (cytosol)

3729. transformed Gibbs energy of reaction for UM4PL (V_DRG_UM4PL)
   ∆rG' for R_UM4PL ⇌ ∆rG' forward coupling for R_UM4PL  (cytosol)

3730. forward use variable for 2MAHMP (V_FU_2MAHMP)
   1000 flux forward coupling for R_2MAHMP → 1000 ∆rG' forward coupling for R_2MAHMP  (cytosol)

3731. transformed Gibbs energy of reaction for 2MAHMP (V_DRG_2MAHMP)
   ∆rG' for R_2MAHMP ⇌ ∆rG' forward coupling for R_2MAHMP  (cytosol)

3732. forward use variable for 23DAPPAt2pp (V_FU_23DAPPAt2pp)
   1000 flux forward coupling for R_23DAPPAt2pp → 1000 ∆rG' forward coupling for R_23DAPPAt2pp  (cytosol)

3733. transformed Gibbs energy of reaction for 23DAPPAt2pp (V_DRG_23DAPPAt2pp)
   ∆rG' for R_23DAPPAt2pp ⇌ ∆rG' forward coupling for R_23DAPPAt2pp  (cytosol)

3734. forward use variable for NADHPO (V_FU_NADHPO)
   1000 flux forward coupling for R_NADHPO → 1000 ∆rG' forward coupling for R_NADHPO  (cytosol)

3735. transformed Gibbs energy of reaction for NADHPO (V_DRG_NADHPO)
   ∆rG' for R_NADHPO ⇌ ∆rG' forward coupling for R_NADHPO  (cytosol)

3736. reverse use variable for ACOAD7f (V_RU_ACOAD7f)
   1000 flux reverse coupling for R_ACOAD7f → 1000 ∆rG' reverse coupling for R_ACOAD7f + simultaneous use for R_ACOAD7f  (cytosol)

3737. transformed Gibbs energy of reaction for ACOAD7f (V_DRG_ACOAD7f)
   ∆rG' for R_ACOAD7f + ∆rG' reverse coupling for R_ACOAD7f ⇌ ∆rG' forward coupling for R_ACOAD7f  (cytosol)

3738. forward use variable for ACOAD7f (V_FU_ACOAD7f)
   1000 flux forward coupling for R_ACOAD7f → 1000 ∆rG' forward coupling for R_ACOAD7f + simultaneous use for R_ACOAD7f  (cytosol)

3739. reverse use variable for ACOAD8f (V_RU_ACOAD8f)
   1000 flux reverse coupling for R_ACOAD8f → 1000 ∆rG' reverse coupling for R_ACOAD8f + simultaneous use for R_ACOAD8f  (cytosol)

3740. transformed Gibbs energy of reaction for ACOAD8f (V_DRG_ACOAD8f)
   ∆rG' for R_ACOAD8f + ∆rG' reverse coupling for R_ACOAD8f ⇌ ∆rG' forward coupling for R_ACOAD8f  (cytosol)

3741. forward use variable for ACOAD8f (V_FU_ACOAD8f)
   1000 flux forward coupling for R_ACOAD8f → 1000 ∆rG' forward coupling for R_ACOAD8f + simultaneous use for R_ACOAD8f  (cytosol)

3742. forward use variable for PLIPA1A120pp (V_FU_PLIPA1A120pp)
   1000 flux forward coupling for R_PLIPA1A120pp → 1000 ∆rG' forward coupling for R_PLIPA1A120pp  (cytosol)

3743. transformed Gibbs energy of reaction for PLIPA1A120pp (V_DRG_PLIPA1A120pp)
   ∆rG' for R_PLIPA1A120pp ⇌ ∆rG' forward coupling for R_PLIPA1A120pp  (cytosol)

3744. reverse use variable for ACOAD5f (V_RU_ACOAD5f)
   1000 flux reverse coupling for R_ACOAD5f → 1000 ∆rG' reverse coupling for R_ACOAD5f + simultaneous use for R_ACOAD5f  (cytosol)

3745. transformed Gibbs energy of reaction for ACOAD5f (V_DRG_ACOAD5f)
   ∆rG' for R_ACOAD5f + ∆rG' reverse coupling for R_ACOAD5f ⇌ ∆rG' forward coupling for R_ACOAD5f  (cytosol)

3746. forward use variable for ACOAD5f (V_FU_ACOAD5f)
   1000 flux forward coupling for R_ACOAD5f → 1000 ∆rG' forward coupling for R_ACOAD5f + simultaneous use for R_ACOAD5f  (cytosol)

3747. forward use variable for PLIPA1A140pp (V_FU_PLIPA1A140pp)
   1000 flux forward coupling for R_PLIPA1A140pp → 1000 ∆rG' forward coupling for R_PLIPA1A140pp  (cytosol)

3748. transformed Gibbs energy of reaction for PLIPA1A140pp (V_DRG_PLIPA1A140pp)
   ∆rG' for R_PLIPA1A140pp ⇌ ∆rG' forward coupling for R_PLIPA1A140pp  (cytosol)

3749. forward use variable for PLIPA1A141pp (V_FU_PLIPA1A141pp)
   1000 flux forward coupling for R_PLIPA1A141pp → 1000 ∆rG' forward coupling for R_PLIPA1A141pp  (cytosol)

3750. transformed Gibbs energy of reaction for PLIPA1A141pp (V_DRG_PLIPA1A141pp)
   ∆rG' for R_PLIPA1A141pp ⇌ ∆rG' forward coupling for R_PLIPA1A141pp  (cytosol)

3751. forward use variable for PLIPA1A160pp (V_FU_PLIPA1A160pp)
   1000 flux forward coupling for R_PLIPA1A160pp → 1000 ∆rG' forward coupling for R_PLIPA1A160pp  (cytosol)

3752. transformed Gibbs energy of reaction for PLIPA1A160pp (V_DRG_PLIPA1A160pp)
   ∆rG' for R_PLIPA1A160pp ⇌ ∆rG' forward coupling for R_PLIPA1A160pp  (cytosol)

3753. forward use variable for PLIPA1A161pp (V_FU_PLIPA1A161pp)
   1000 flux forward coupling for R_PLIPA1A161pp → 1000 ∆rG' forward coupling for R_PLIPA1A161pp  (cytosol)

3754. transformed Gibbs energy of reaction for PLIPA1A161pp (V_DRG_PLIPA1A161pp)
   ∆rG' for R_PLIPA1A161pp ⇌ ∆rG' forward coupling for R_PLIPA1A161pp  (cytosol)

3755. forward use variable for PLIPA1A180pp (V_FU_PLIPA1A180pp)
   1000 flux forward coupling for R_PLIPA1A180pp → 1000 ∆rG' forward coupling for R_PLIPA1A180pp  (cytosol)

3756. transformed Gibbs energy of reaction for PLIPA1A180pp (V_DRG_PLIPA1A180pp)
   ∆rG' for R_PLIPA1A180pp ⇌ ∆rG' forward coupling for R_PLIPA1A180pp  (cytosol)

3757. forward use variable for LPLIPAL2A120 (V_FU_LPLIPAL2A120)
   1000 flux forward coupling for R_LPLIPAL2A120 → 1000 ∆rG' forward coupling for R_LPLIPAL2A120  (cytosol)

3758. transformed Gibbs energy of reaction for LPLIPAL2A120 (V_DRG_LPLIPAL2A120)
   ∆rG' for R_LPLIPAL2A120 ⇌ ∆rG' forward coupling for R_LPLIPAL2A120  (cytosol)

3759. reverse use variable for ACOAD3f (V_RU_ACOAD3f)
   1000 flux reverse coupling for R_ACOAD3f → 1000 ∆rG' reverse coupling for R_ACOAD3f + simultaneous use for R_ACOAD3f  (cytosol)

3760. transformed Gibbs energy of reaction for ACOAD3f (V_DRG_ACOAD3f)
   ∆rG' for R_ACOAD3f + ∆rG' reverse coupling for R_ACOAD3f ⇌ ∆rG' forward coupling for R_ACOAD3f  (cytosol)

3761. forward use variable for ACOAD3f (V_FU_ACOAD3f)
   1000 flux forward coupling for R_ACOAD3f → 1000 ∆rG' forward coupling for R_ACOAD3f + simultaneous use for R_ACOAD3f  (cytosol)

3762. reverse use variable for ACOAD2f (V_RU_ACOAD2f)
   1000 flux reverse coupling for R_ACOAD2f → 1000 ∆rG' reverse coupling for R_ACOAD2f + simultaneous use for R_ACOAD2f  (cytosol)

3763. transformed Gibbs energy of reaction for ACOAD2f (V_DRG_ACOAD2f)
   ∆rG' for R_ACOAD2f + ∆rG' reverse coupling for R_ACOAD2f ⇌ ∆rG' forward coupling for R_ACOAD2f  (cytosol)

3764. forward use variable for ACOAD2f (V_FU_ACOAD2f)
   1000 flux forward coupling for R_ACOAD2f → 1000 ∆rG' forward coupling for R_ACOAD2f + simultaneous use for R_ACOAD2f  (cytosol)

3765. reverse use variable for ACOAD4f (V_RU_ACOAD4f)
   1000 flux reverse coupling for R_ACOAD4f → 1000 ∆rG' reverse coupling for R_ACOAD4f + simultaneous use for R_ACOAD4f  (cytosol)

3766. transformed Gibbs energy of reaction for ACOAD4f (V_DRG_ACOAD4f)
   ∆rG' for R_ACOAD4f + ∆rG' reverse coupling for R_ACOAD4f ⇌ ∆rG' forward coupling for R_ACOAD4f  (cytosol)

3767. forward use variable for ACOAD4f (V_FU_ACOAD4f)
   1000 flux forward coupling for R_ACOAD4f → 1000 ∆rG' forward coupling for R_ACOAD4f + simultaneous use for R_ACOAD4f  (cytosol)

3768. reverse use variable for ACOAD6f (V_RU_ACOAD6f)
   1000 flux reverse coupling for R_ACOAD6f → 1000 ∆rG' reverse coupling for R_ACOAD6f + simultaneous use for R_ACOAD6f  (cytosol)

3769. transformed Gibbs energy of reaction for ACOAD6f (V_DRG_ACOAD6f)
   ∆rG' for R_ACOAD6f + ∆rG' reverse coupling for R_ACOAD6f ⇌ ∆rG' forward coupling for R_ACOAD6f  (cytosol)

3770. forward use variable for ACOAD6f (V_FU_ACOAD6f)
   1000 flux forward coupling for R_ACOAD6f → 1000 ∆rG' forward coupling for R_ACOAD6f + simultaneous use for R_ACOAD6f  (cytosol)

3771. forward use variable for NADH16pp (V_FU_NADH16pp)
   1000 flux forward coupling for R_NADH16pp → 1000 ∆rG' forward coupling for R_NADH16pp  (cytosol)

3772. transformed Gibbs energy of reaction for NADH16pp (V_DRG_NADH16pp)
   ∆rG' for R_NADH16pp ⇌ ∆rG' forward coupling for R_NADH16pp  (cytosol)

3773. forward use variable for NADH18pp (V_FU_NADH18pp)
   1000 flux forward coupling for R_NADH18pp → 1000 ∆rG' forward coupling for R_NADH18pp  (cytosol)

3774. transformed Gibbs energy of reaction for NADH18pp (V_DRG_NADH18pp)
   ∆rG' for R_NADH18pp ⇌ ∆rG' forward coupling for R_NADH18pp  (cytosol)

3775. forward use variable for GLYBt2pp (V_FU_GLYBt2pp)
   1000 flux forward coupling for R_GLYBt2pp → 1000 ∆rG' forward coupling for R_GLYBt2pp  (cytosol)

3776. transformed Gibbs energy of reaction for GLYBt2pp (V_DRG_GLYBt2pp)
   ∆rG' for R_GLYBt2pp ⇌ ∆rG' forward coupling for R_GLYBt2pp  (cytosol)

3777. reverse use variable for 5DGLCNt2rpp (V_RU_5DGLCNt2rpp)
   1000 flux reverse coupling for R_5DGLCNt2rpp → 1000 ∆rG' reverse coupling for R_5DGLCNt2rpp + simultaneous use for R_5DGLCNt2rpp  (cytosol)

3778. transformed Gibbs energy of reaction for 5DGLCNt2rpp (V_DRG_5DGLCNt2rpp)
   ∆rG' for R_5DGLCNt2rpp + ∆rG' reverse coupling for R_5DGLCNt2rpp ⇌ ∆rG' forward coupling for R_5DGLCNt2rpp  (cytosol)

3779. forward use variable for 5DGLCNt2rpp (V_FU_5DGLCNt2rpp)
   1000 flux forward coupling for R_5DGLCNt2rpp → 1000 ∆rG' forward coupling for R_5DGLCNt2rpp + simultaneous use for R_5DGLCNt2rpp  (cytosol)

3780. forward use variable for GALCTNt2pp (V_FU_GALCTNt2pp)
   1000 flux forward coupling for R_GALCTNt2pp → 1000 ∆rG' forward coupling for R_GALCTNt2pp  (cytosol)

3781. transformed Gibbs energy of reaction for GALCTNt2pp (V_DRG_GALCTNt2pp)
   ∆rG' for R_GALCTNt2pp ⇌ ∆rG' forward coupling for R_GALCTNt2pp  (cytosol)

3782. reverse use variable for GALCTNLtex (V_RU_GALCTNLtex)
   1000 flux reverse coupling for R_GALCTNLtex → 1000 ∆rG' reverse coupling for R_GALCTNLtex + simultaneous use for R_GALCTNLtex  (cytosol)

3783. transformed Gibbs energy of reaction for GALCTNLtex (V_DRG_GALCTNLtex)
   ∆rG' for R_GALCTNLtex + ∆rG' reverse coupling for R_GALCTNLtex ⇌ ∆rG' forward coupling for R_GALCTNLtex  (cytosol)

3784. forward use variable for GALCTNLtex (V_FU_GALCTNLtex)
   1000 flux forward coupling for R_GALCTNLtex → 1000 ∆rG' forward coupling for R_GALCTNLtex + simultaneous use for R_GALCTNLtex  (cytosol)

3785. forward use variable for DSERt2pp (V_FU_DSERt2pp)
   1000 flux forward coupling for R_DSERt2pp → 1000 ∆rG' forward coupling for R_DSERt2pp  (cytosol)

3786. transformed Gibbs energy of reaction for DSERt2pp (V_DRG_DSERt2pp)
   ∆rG' for R_DSERt2pp ⇌ ∆rG' forward coupling for R_DSERt2pp  (cytosol)

3787. forward use variable for LYSt3pp (V_FU_LYSt3pp)
   1000 flux forward coupling for R_LYSt3pp → 1000 ∆rG' forward coupling for R_LYSt3pp  (cytosol)

3788. transformed Gibbs energy of reaction for LYSt3pp (V_DRG_LYSt3pp)
   ∆rG' for R_LYSt3pp ⇌ ∆rG' forward coupling for R_LYSt3pp  (cytosol)

3789. forward use variable for KDUI (V_FU_KDUI)
   1000 flux forward coupling for R_KDUI → 1000 ∆rG' forward coupling for R_KDUI  (cytosol)

3790. forward use variable for OBTFL (V_FU_OBTFL)
   1000 flux forward coupling for R_OBTFL → 1000 ∆rG' forward coupling for R_OBTFL  (cytosol)

3791. transformed Gibbs energy of reaction for OBTFL (V_DRG_OBTFL)
   ∆rG' for R_OBTFL ⇌ ∆rG' forward coupling for R_OBTFL  (cytosol)

3792. forward use variable for NADH17pp (V_FU_NADH17pp)
   1000 flux forward coupling for R_NADH17pp → 1000 ∆rG' forward coupling for R_NADH17pp  (cytosol)

3793. transformed Gibbs energy of reaction for NADH17pp (V_DRG_NADH17pp)
   ∆rG' for R_NADH17pp ⇌ ∆rG' forward coupling for R_NADH17pp  (cytosol)

3794. forward use variable for BGLA1 (V_FU_BGLA1)
   1000 flux forward coupling for R_BGLA1 → 1000 ∆rG' forward coupling for R_BGLA1  (cytosol)

3795. transformed Gibbs energy of reaction for BGLA1 (V_DRG_BGLA1)
   ∆rG' for R_BGLA1 ⇌ ∆rG' forward coupling for R_BGLA1  (cytosol)

3796. forward use variable for THRt2pp (V_FU_THRt2pp)
   1000 flux forward coupling for R_THRt2pp → 1000 ∆rG' forward coupling for R_THRt2pp  (cytosol)

3797. transformed Gibbs energy of reaction for THRt2pp (V_DRG_THRt2pp)
   ∆rG' for R_THRt2pp ⇌ ∆rG' forward coupling for R_THRt2pp  (cytosol)

3798. forward use variable for ARGt3pp (V_FU_ARGt3pp)
   1000 flux forward coupling for R_ARGt3pp → 1000 ∆rG' forward coupling for R_ARGt3pp  (cytosol)

3799. transformed Gibbs energy of reaction for ARGt3pp (V_DRG_ARGt3pp)
   ∆rG' for R_ARGt3pp ⇌ ∆rG' forward coupling for R_ARGt3pp  (cytosol)

3800. reverse use variable for MALDtex (V_RU_MALDtex)
   1000 flux reverse coupling for R_MALDtex → 1000 ∆rG' reverse coupling for R_MALDtex + simultaneous use for R_MALDtex  (cytosol)

3801. transformed Gibbs energy of reaction for MALDtex (V_DRG_MALDtex)
   ∆rG' for R_MALDtex + ∆rG' reverse coupling for R_MALDtex ⇌ ∆rG' forward coupling for R_MALDtex  (cytosol)

3802. forward use variable for MALDtex (V_FU_MALDtex)
   1000 flux forward coupling for R_MALDtex → 1000 ∆rG' forward coupling for R_MALDtex + simultaneous use for R_MALDtex  (cytosol)

3803. reverse use variable for OROTtex (V_RU_OROTtex)
   1000 flux reverse coupling for R_OROTtex → 1000 ∆rG' reverse coupling for R_OROTtex + simultaneous use for R_OROTtex  (cytosol)

3804. transformed Gibbs energy of reaction for OROTtex (V_DRG_OROTtex)
   ∆rG' for R_OROTtex + ∆rG' reverse coupling for R_OROTtex ⇌ ∆rG' forward coupling for R_OROTtex  (cytosol)

3805. forward use variable for OROTtex (V_FU_OROTtex)
   1000 flux forward coupling for R_OROTtex → 1000 ∆rG' forward coupling for R_OROTtex + simultaneous use for R_OROTtex  (cytosol)

3806. forward use variable for GDPMNP (V_FU_GDPMNP)
   1000 flux forward coupling for R_GDPMNP → 1000 ∆rG' forward coupling for R_GDPMNP  (cytosol)

3807. transformed Gibbs energy of reaction for GDPMNP (V_DRG_GDPMNP)
   ∆rG' for R_GDPMNP ⇌ ∆rG' forward coupling for R_GDPMNP  (cytosol)

3808. forward use variable for OPHHX3 (V_FU_OPHHX3)
   1000 flux forward coupling for R_OPHHX3 → 1000 ∆rG' forward coupling for R_OPHHX3  (cytosol)

3809. transformed Gibbs energy of reaction for OPHHX3 (V_DRG_OPHHX3)
   ∆rG' for R_OPHHX3 ⇌ ∆rG' forward coupling for R_OPHHX3  (cytosol)

3810. forward use variable for AMMQLT8 (V_FU_AMMQLT8)
   1000 flux forward coupling for R_AMMQLT8 → 1000 ∆rG' forward coupling for R_AMMQLT8  (cytosol)

3811. transformed Gibbs energy of reaction for AMMQLT8 (V_DRG_AMMQLT8)
   ∆rG' for R_AMMQLT8 ⇌ ∆rG' forward coupling for R_AMMQLT8  (cytosol)

3812. forward use variable for OROTt2_2pp (V_FU_OROTt2_2pp)
   1000 flux forward coupling for R_OROTt2_2pp → 1000 ∆rG' forward coupling for R_OROTt2_2pp  (cytosol)

3813. transformed Gibbs energy of reaction for OROTt2_2pp (V_DRG_OROTt2_2pp)
   ∆rG' for R_OROTt2_2pp ⇌ ∆rG' forward coupling for R_OROTt2_2pp  (cytosol)

3814. forward use variable for MALDt2_2pp (V_FU_MALDt2_2pp)
   1000 flux forward coupling for R_MALDt2_2pp → 1000 ∆rG' forward coupling for R_MALDt2_2pp  (cytosol)

3815. transformed Gibbs energy of reaction for MALDt2_2pp (V_DRG_MALDt2_2pp)
   ∆rG' for R_MALDt2_2pp ⇌ ∆rG' forward coupling for R_MALDt2_2pp  (cytosol)

3816. forward use variable for CRNDCAL2 (V_FU_CRNDCAL2)
   1000 flux forward coupling for R_CRNDCAL2 → 1000 ∆rG' forward coupling for R_CRNDCAL2  (cytosol)

3817. transformed Gibbs energy of reaction for CRNDCAL2 (V_DRG_CRNDCAL2)
   ∆rG' for R_CRNDCAL2 ⇌ ∆rG' forward coupling for R_CRNDCAL2  (cytosol)

3818. reverse use variable for 5DGLCNtex (V_RU_5DGLCNtex)
   1000 flux reverse coupling for R_5DGLCNtex → 1000 ∆rG' reverse coupling for R_5DGLCNtex + simultaneous use for R_5DGLCNtex  (cytosol)

3819. transformed Gibbs energy of reaction for 5DGLCNtex (V_DRG_5DGLCNtex)
   ∆rG' for R_5DGLCNtex + ∆rG' reverse coupling for R_5DGLCNtex ⇌ ∆rG' forward coupling for R_5DGLCNtex  (cytosol)

3820. forward use variable for 5DGLCNtex (V_FU_5DGLCNtex)
   1000 flux forward coupling for R_5DGLCNtex → 1000 ∆rG' forward coupling for R_5DGLCNtex + simultaneous use for R_5DGLCNtex  (cytosol)

3821. forward use variable for DTARTD (V_FU_DTARTD)
   1000 flux forward coupling for R_DTARTD → 1000 ∆rG' forward coupling for R_DTARTD  (cytosol)

3822. transformed Gibbs energy of reaction for DTARTD (V_DRG_DTARTD)
   ∆rG' for R_DTARTD ⇌ ∆rG' forward coupling for R_DTARTD  (cytosol)

3823. forward use variable for CRNCAL2 (V_FU_CRNCAL2)
   1000 flux forward coupling for R_CRNCAL2 → 1000 ∆rG' forward coupling for R_CRNCAL2  (cytosol)

3824. transformed Gibbs energy of reaction for CRNCAL2 (V_DRG_CRNCAL2)
   ∆rG' for R_CRNCAL2 ⇌ ∆rG' forward coupling for R_CRNCAL2  (cytosol)

3825. forward use variable for CHLt2pp (V_FU_CHLt2pp)
   1000 flux forward coupling for R_CHLt2pp → 1000 ∆rG' forward coupling for R_CHLt2pp  (cytosol)

3826. transformed Gibbs energy of reaction for CHLt2pp (V_DRG_CHLt2pp)
   ∆rG' for R_CHLt2pp ⇌ ∆rG' forward coupling for R_CHLt2pp  (cytosol)

3827. forward use variable for PLIPA2E161pp (V_FU_PLIPA2E161pp)
   1000 flux forward coupling for R_PLIPA2E161pp → 1000 ∆rG' forward coupling for R_PLIPA2E161pp  (cytosol)

3828. transformed Gibbs energy of reaction for PLIPA2E161pp (V_DRG_PLIPA2E161pp)
   ∆rG' for R_PLIPA2E161pp ⇌ ∆rG' forward coupling for R_PLIPA2E161pp  (cytosol)

3829. reverse use variable for FRULYSE (V_RU_FRULYSE)
   1000 flux reverse coupling for R_FRULYSE → 1000 ∆rG' reverse coupling for R_FRULYSE + simultaneous use for R_FRULYSE  (cytosol)

3830. transformed Gibbs energy of reaction for FRULYSE (V_DRG_FRULYSE)
   ∆rG' for R_FRULYSE + ∆rG' reverse coupling for R_FRULYSE ⇌ ∆rG' forward coupling for R_FRULYSE  (cytosol)

3831. forward use variable for FRULYSE (V_FU_FRULYSE)
   1000 flux forward coupling for R_FRULYSE → 1000 ∆rG' forward coupling for R_FRULYSE + simultaneous use for R_FRULYSE  (cytosol)

3832. forward use variable for FRULYSt2pp (V_FU_FRULYSt2pp)
   1000 flux forward coupling for R_FRULYSt2pp → 1000 ∆rG' forward coupling for R_FRULYSt2pp  (cytosol)

3833. transformed Gibbs energy of reaction for FRULYSt2pp (V_DRG_FRULYSt2pp)
   ∆rG' for R_FRULYSt2pp ⇌ ∆rG' forward coupling for R_FRULYSt2pp  (cytosol)

3834. forward use variable for PLIPA2G120pp (V_FU_PLIPA2G120pp)
   1000 flux forward coupling for R_PLIPA2G120pp → 1000 ∆rG' forward coupling for R_PLIPA2G120pp  (cytosol)

3835. transformed Gibbs energy of reaction for PLIPA2G120pp (V_DRG_PLIPA2G120pp)
   ∆rG' for R_PLIPA2G120pp ⇌ ∆rG' forward coupling for R_PLIPA2G120pp  (cytosol)

3836. forward use variable for PLIPA2G180pp (V_FU_PLIPA2G180pp)
   1000 flux forward coupling for R_PLIPA2G180pp → 1000 ∆rG' forward coupling for R_PLIPA2G180pp  (cytosol)

3837. transformed Gibbs energy of reaction for PLIPA2G180pp (V_DRG_PLIPA2G180pp)
   ∆rG' for R_PLIPA2G180pp ⇌ ∆rG' forward coupling for R_PLIPA2G180pp  (cytosol)

3838. forward use variable for LPLIPAL1A161pp (V_FU_LPLIPAL1A161pp)
   1000 flux forward coupling for R_LPLIPAL1A161pp → 1000 ∆rG' forward coupling for R_LPLIPAL1A161pp  (cytosol)

3839. transformed Gibbs energy of reaction for LPLIPAL1A161pp (V_DRG_LPLIPAL1A161pp)
   ∆rG' for R_LPLIPAL1A161pp ⇌ ∆rG' forward coupling for R_LPLIPAL1A161pp  (cytosol)

3840. forward use variable for LPLIPAL1A160pp (V_FU_LPLIPAL1A160pp)
   1000 flux forward coupling for R_LPLIPAL1A160pp → 1000 ∆rG' forward coupling for R_LPLIPAL1A160pp  (cytosol)

3841. transformed Gibbs energy of reaction for LPLIPAL1A160pp (V_DRG_LPLIPAL1A160pp)
   ∆rG' for R_LPLIPAL1A160pp ⇌ ∆rG' forward coupling for R_LPLIPAL1A160pp  (cytosol)

3842. forward use variable for PSCLYSt2pp (V_FU_PSCLYSt2pp)
   1000 flux forward coupling for R_PSCLYSt2pp → 1000 ∆rG' forward coupling for R_PSCLYSt2pp  (cytosol)

3843. transformed Gibbs energy of reaction for PSCLYSt2pp (V_DRG_PSCLYSt2pp)
   ∆rG' for R_PSCLYSt2pp ⇌ ∆rG' forward coupling for R_PSCLYSt2pp  (cytosol)

3844. forward use variable for LYSt2pp (V_FU_LYSt2pp)
   1000 flux forward coupling for R_LYSt2pp → 1000 ∆rG' forward coupling for R_LYSt2pp  (cytosol)

3845. transformed Gibbs energy of reaction for LYSt2pp (V_DRG_LYSt2pp)
   ∆rG' for R_LYSt2pp ⇌ ∆rG' forward coupling for R_LYSt2pp  (cytosol)

3846. forward use variable for OXCDC (V_FU_OXCDC)
   1000 flux forward coupling for R_OXCDC → 1000 ∆rG' forward coupling for R_OXCDC  (cytosol)

3847. transformed Gibbs energy of reaction for OXCDC (V_DRG_OXCDC)
   ∆rG' for R_OXCDC ⇌ ∆rG' forward coupling for R_OXCDC  (cytosol)

3848. forward use variable for LPLIPAL2A140 (V_FU_LPLIPAL2A140)
   1000 flux forward coupling for R_LPLIPAL2A140 → 1000 ∆rG' forward coupling for R_LPLIPAL2A140  (cytosol)

3849. transformed Gibbs energy of reaction for LPLIPAL2A140 (V_DRG_LPLIPAL2A140)
   ∆rG' for R_LPLIPAL2A140 ⇌ ∆rG' forward coupling for R_LPLIPAL2A140  (cytosol)

3850. forward use variable for LPLIPAL2A160 (V_FU_LPLIPAL2A160)
   1000 flux forward coupling for R_LPLIPAL2A160 → 1000 ∆rG' forward coupling for R_LPLIPAL2A160  (cytosol)

3851. transformed Gibbs energy of reaction for LPLIPAL2A160 (V_DRG_LPLIPAL2A160)
   ∆rG' for R_LPLIPAL2A160 ⇌ ∆rG' forward coupling for R_LPLIPAL2A160  (cytosol)

3852. forward use variable for LPLIPAL2A161 (V_FU_LPLIPAL2A161)
   1000 flux forward coupling for R_LPLIPAL2A161 → 1000 ∆rG' forward coupling for R_LPLIPAL2A161  (cytosol)

3853. transformed Gibbs energy of reaction for LPLIPAL2A161 (V_DRG_LPLIPAL2A161)
   ∆rG' for R_LPLIPAL2A161 ⇌ ∆rG' forward coupling for R_LPLIPAL2A161  (cytosol)

3854. forward use variable for LPLIPAL2A180 (V_FU_LPLIPAL2A180)
   1000 flux forward coupling for R_LPLIPAL2A180 → 1000 ∆rG' forward coupling for R_LPLIPAL2A180  (cytosol)

3855. transformed Gibbs energy of reaction for LPLIPAL2A180 (V_DRG_LPLIPAL2A180)
   ∆rG' for R_LPLIPAL2A180 ⇌ ∆rG' forward coupling for R_LPLIPAL2A180  (cytosol)

3856. forward use variable for GLYt2pp (V_FU_GLYt2pp)
   1000 flux forward coupling for R_GLYt2pp → 1000 ∆rG' forward coupling for R_GLYt2pp  (cytosol)

3857. transformed Gibbs energy of reaction for GLYt2pp (V_DRG_GLYt2pp)
   ∆rG' for R_GLYt2pp ⇌ ∆rG' forward coupling for R_GLYt2pp  (cytosol)

3858. forward use variable for ALAt2pp (V_FU_ALAt2pp)
   1000 flux forward coupling for R_ALAt2pp → 1000 ∆rG' forward coupling for R_ALAt2pp  (cytosol)

3859. transformed Gibbs energy of reaction for ALAt2pp (V_DRG_ALAt2pp)
   ∆rG' for R_ALAt2pp ⇌ ∆rG' forward coupling for R_ALAt2pp  (cytosol)

3860. forward use variable for BALAt2pp (V_FU_BALAt2pp)
   1000 flux forward coupling for R_BALAt2pp → 1000 ∆rG' forward coupling for R_BALAt2pp  (cytosol)

3861. transformed Gibbs energy of reaction for BALAt2pp (V_DRG_BALAt2pp)
   ∆rG' for R_BALAt2pp ⇌ ∆rG' forward coupling for R_BALAt2pp  (cytosol)

3862. forward use variable for DALAt2pp (V_FU_DALAt2pp)
   1000 flux forward coupling for R_DALAt2pp → 1000 ∆rG' forward coupling for R_DALAt2pp  (cytosol)

3863. transformed Gibbs energy of reaction for DALAt2pp (V_DRG_DALAt2pp)
   ∆rG' for R_DALAt2pp ⇌ ∆rG' forward coupling for R_DALAt2pp  (cytosol)

3864. forward use variable for FE2tpp (V_FU_FE2tpp)
   1000 flux forward coupling for R_FE2tpp → 1000 ∆rG' forward coupling for R_FE2tpp  (cytosol)

3865. transformed Gibbs energy of reaction for FE2tpp (V_DRG_FE2tpp)
   ∆rG' for R_FE2tpp ⇌ ∆rG' forward coupling for R_FE2tpp  (cytosol)

3866. forward use variable for LPLIPAL2A181 (V_FU_LPLIPAL2A181)
   1000 flux forward coupling for R_LPLIPAL2A181 → 1000 ∆rG' forward coupling for R_LPLIPAL2A181  (cytosol)

3867. transformed Gibbs energy of reaction for LPLIPAL2A181 (V_DRG_LPLIPAL2A181)
   ∆rG' for R_LPLIPAL2A181 ⇌ ∆rG' forward coupling for R_LPLIPAL2A181  (cytosol)

3868. forward use variable for UM3PL (V_FU_UM3PL)
   1000 flux forward coupling for R_UM3PL → 1000 ∆rG' forward coupling for R_UM3PL  (cytosol)

3869. transformed Gibbs energy of reaction for UM3PL (V_DRG_UM3PL)
   ∆rG' for R_UM3PL ⇌ ∆rG' forward coupling for R_UM3PL  (cytosol)

3870. reverse use variable for 5MTRtex (V_RU_5MTRtex)
   1000 flux reverse coupling for R_5MTRtex → 1000 ∆rG' reverse coupling for R_5MTRtex + simultaneous use for R_5MTRtex  (cytosol)

3871. transformed Gibbs energy of reaction for 5MTRtex (V_DRG_5MTRtex)
   ∆rG' for R_5MTRtex + ∆rG' reverse coupling for R_5MTRtex ⇌ ∆rG' forward coupling for R_5MTRtex  (cytosol)

3872. forward use variable for 5MTRtex (V_FU_5MTRtex)
   1000 flux forward coupling for R_5MTRtex → 1000 ∆rG' forward coupling for R_5MTRtex + simultaneous use for R_5MTRtex  (cytosol)

3873. reverse use variable for PPAtex (V_RU_PPAtex)
   1000 flux reverse coupling for R_PPAtex → 1000 ∆rG' reverse coupling for R_PPAtex + simultaneous use for R_PPAtex  (cytosol)

3874. transformed Gibbs energy of reaction for PPAtex (V_DRG_PPAtex)
   ∆rG' for R_PPAtex + ∆rG' reverse coupling for R_PPAtex ⇌ ∆rG' forward coupling for R_PPAtex  (cytosol)

3875. forward use variable for PPAtex (V_FU_PPAtex)
   1000 flux forward coupling for R_PPAtex → 1000 ∆rG' forward coupling for R_PPAtex + simultaneous use for R_PPAtex  (cytosol)

3876. forward use variable for GALCTNLt2pp (V_FU_GALCTNLt2pp)
   1000 flux forward coupling for R_GALCTNLt2pp → 1000 ∆rG' forward coupling for R_GALCTNLt2pp  (cytosol)

3877. transformed Gibbs energy of reaction for GALCTNLt2pp (V_DRG_GALCTNLt2pp)
   ∆rG' for R_GALCTNLt2pp ⇌ ∆rG' forward coupling for R_GALCTNLt2pp  (cytosol)

3878. forward use variable for GALCTLO (V_FU_GALCTLO)
   1000 flux forward coupling for R_GALCTLO → 1000 ∆rG' forward coupling for R_GALCTLO  (cytosol)

3879. transformed Gibbs energy of reaction for GALCTLO (V_DRG_GALCTLO)
   ∆rG' for R_GALCTLO ⇌ ∆rG' forward coupling for R_GALCTLO  (cytosol)

3880. forward use variable for THYMt3pp (V_FU_THYMt3pp)
   1000 flux forward coupling for R_THYMt3pp → 1000 ∆rG' forward coupling for R_THYMt3pp  (cytosol)

3881. transformed Gibbs energy of reaction for THYMt3pp (V_DRG_THYMt3pp)
   ∆rG' for R_THYMt3pp ⇌ ∆rG' forward coupling for R_THYMt3pp  (cytosol)

3882. reverse use variable for HACD8 (V_RU_HACD8)
   1000 flux reverse coupling for R_HACD8 → 1000 ∆rG' reverse coupling for R_HACD8 + simultaneous use for R_HACD8  (cytosol)

3883. transformed Gibbs energy of reaction for HACD8 (V_DRG_HACD8)
   ∆rG' for R_HACD8 + ∆rG' reverse coupling for R_HACD8 ⇌ ∆rG' forward coupling for R_HACD8  (cytosol)

3884. forward use variable for HACD8 (V_FU_HACD8)
   1000 flux forward coupling for R_HACD8 → 1000 ∆rG' forward coupling for R_HACD8 + simultaneous use for R_HACD8  (cytosol)

3885. reverse use variable for CTECOAI8 (V_RU_CTECOAI8)
   1000 flux reverse coupling for R_CTECOAI8 → 1000 ∆rG' reverse coupling for R_CTECOAI8 + simultaneous use for R_CTECOAI8  (cytosol)

3886. transformed Gibbs energy of reaction for CTECOAI8 (V_DRG_CTECOAI8)
   ∆rG' for R_CTECOAI8 + ∆rG' reverse coupling for R_CTECOAI8 ⇌ ∆rG' forward coupling for R_CTECOAI8  (cytosol)

3887. forward use variable for CTECOAI8 (V_FU_CTECOAI8)
   1000 flux forward coupling for R_CTECOAI8 → 1000 ∆rG' forward coupling for R_CTECOAI8 + simultaneous use for R_CTECOAI8  (cytosol)

3888. reverse use variable for CTECOAI6 (V_RU_CTECOAI6)
   1000 flux reverse coupling for R_CTECOAI6 → 1000 ∆rG' reverse coupling for R_CTECOAI6 + simultaneous use for R_CTECOAI6  (cytosol)

3889. transformed Gibbs energy of reaction for CTECOAI6 (V_DRG_CTECOAI6)
   ∆rG' for R_CTECOAI6 + ∆rG' reverse coupling for R_CTECOAI6 ⇌ ∆rG' forward coupling for R_CTECOAI6  (cytosol)